One subsystem of EMBL GEMs Lactobacillus panis DSM 6035, a genome-scale metabolic model of Lactobacillus panis DSM 6035: 13 reactions and 6 genes.
The model file names no subsystems; reactions are grouped by the subsystem or pathway that their identifiers have in BiGG, VMH, KEGG or MetaCyc, so a group may be only a fragment of its pathway.

- Arsenate + 2 Reduced glutathione → Arsenite + Oxidized glutathione + H2O in the cytosol. Arsenate reductase (EC 1.20.4.1), encoded by WP_047767452.1.
- Cadmium [periplasm] → Cadmium [cytosol]. Cadmium (+2) transport in via permease (no H+), no gene assigned.
- H+ [cytosol] + 2 Chloride [periplasm] → 2 Chloride [cytosol] + H+ [periplasm]. Chloride transport out via proton antiport (2:1) (periplasm), encoded by WP_047769349.1.
- 4 Cu+ + 4 H+ + O2 → 4 Cu2+ + 2 H2O in the periplasm. Cuprous Oxidase (Cu+1) (EC 1.16.3), encoded by WP_047768297.1.
- Cu2+ [periplasm] → Cu2+ [cytosol]. Copper transport in via permease (no H+), no gene assigned.
- ATP [cytosol] + Cu2+ [cytosol] + H2O [cytosol] → ADP [cytosol] + H+ [cytosol] + Phosphate [cytosol] + Cu2+ [periplasm]. Copper (Cu+2) ABC transporter (periplasm) (EC 3.6.3.4), encoded by WP_047768540.1.
- 2 Sodium [cytosol] + 3 H+ [periplasm] → 3 H+ [cytosol] + 2 Sodium [periplasm]. Sodium proton antiporter (H:NA is 1.5) (periplasm), no gene assigned.
- Ammonium [periplasm] ⇌ Ammonium [cytosol]. Ammonia reversible transport (periplasm), spontaneous (no gene).
- O2 [periplasm] ⇌ O2 [cytosol]. O2 transport via diffusion (periplasm), spontaneous (no gene).
- ATP [cytosol] + Co2+ [cytosol] + H2O [cytosol] → ADP [cytosol] + H+ [cytosol] + Phosphate [cytosol] + Co2+ [periplasm]. Cobalt (Co+2) ABC transporter (periplasm), encoded by WP_047767614.1.
- Co2+ [periplasm] → Co2+ [cytosol]. Cobalt transport in via permease (no H+), no gene assigned.
- ATP [cytosol] + H2O [cytosol] + Zinc [cytosol] → ADP [cytosol] + H+ [cytosol] + Phosphate [cytosol] + Zinc [periplasm]. Zinc (Zn+2) ABC transporter, efflux (periplasm) (EC 3.6.3.5), encoded by WP_056962129.1.
- Zinc [periplasm] → Zinc [cytosol]. Zinc transport in via permease (no H+), no gene assigned.

Subsystem: Inorganic Ion Transport and Metabolism